One subsystem of AGORA2 Lactobacillus sakei subsp sakei 23K, a genome-scale metabolic model of Lactobacillus sakei subsp sakei 23K, version 2.01: 4 reactions and 3 genes.
Reactions are grouped by the subsystem they have in other AGORA2 strains.

1. Chloramphenicol Microbiota nitroreduction
   Chloramphenicol + H+ + NADPH <=> H2O + NADP+ + Nitrosochloramphenicol  (cytoplasm)
   Genes: 314315.12.1677.peg

2. Clonazepam Microbiota nitroreduction
   Clonazepam + 3 H+ + 3 NADPH <=> 7-Aminoclonazepam + 2 H2O + 3 NADP+  (cytoplasm)
   Genes: 314315.12.1677.peg

3. Cytosine Deaminase (5-Fluorocytosine)
   5-Fluorocytosine + H2O + H+ => 5-Fluorouracil + Ammonium  (cytoplasm)
   Genes: 314315.12.1180.peg or 314315.12.1181.peg

4. Nitrazepam Microbiota nitroreduction
   3 H+ + 3 NADPH + Nitrazepam, Benzalin, Neozepam <=> 7-Amino Nitrozepam + 2 H2O + 3 NADP+  (cytoplasm)
   Genes: 314315.12.1677.peg

Genes: 314315.12.1677.peg, 314315.12.1180.peg, 314315.12.1181.peg

Subsystem: Drug metabolism